One subsystem of AA7 (Toepfer-Lab/C7-maize-syncom), a genome-scale metabolic model of an organism or community that the file does not name: 5 reactions and 5 genes.
The model file names no subsystems; reactions are grouped by the subsystem or pathway that their identifiers have in BiGG, VMH, KEGG or MetaCyc, so a group may be only a fragment of its pathway.

1. 5 dehydro 4 deoxyglucarate dehydratase   decarboxylating
   5-Dehydro-4-deoxy-D-glucarate + H+ → 2 5 Dioxopentanoate + CO2 + H2O  (cytosol)
   Genes: WP_060485116.1

2. Ketoglutarate semialdehyde dehydrogenase
   2 5 Dioxopentanoate + H2O + NADP+ ⇌ 2-Oxoglutarate + 2 H+ + NADPH  (cytosol)
   Genes: WP_079228371.1 or WP_079229312.1

3. 2 5 diketo D gluconate reductase
   2,5-diketo-D-gluconate + H+ + NADPH → 2-Dehydro-D-gluconate + NADP+  (cytosol)
   Genes: WP_079227476.1

4. Galacturonate dehydrogenase
   D-Galacturonate + H2O + NAD+ ⇌ D-Galactarate + 2 H+ + NADH  (cytosol)
   Genes: WP_079226843.1

5. Glucoronate dehydrogenase
   D-Glucuronate + H2O + NAD+ ⇌ D-Glucarate + 2 H+ + NADH  (cytosol)
   Genes: WP_079226843.1

Subsystem: Alternate Carbon, Ascorbate and Aldarate Metabolism